Path2Models BMID000000141155: Glutathione metabolism
Organism: Burkholderia cenocepacia (strain HI2424)
20 reactions and 61 genes.
The model assigns no subsystems; reactions are grouped by the KEGG pathway of their KEGG reaction, so a group may be only a fragment of its pathway. Arrows are two-way because the pipeline did not curate directions.

- H(+) + 6-O-phosphono-D-glucono-1,5-lactone + NADPH <-> NADP(+) + beta-D-glucose 6-phosphate(2-) in the intracellular. D-glucose-6-phosphate:NADP+ 1-oxidoreductase (EC 1.1.1.49), encoded by Bcen2424_0967 or Bcen2424_5407 or MetaCyc_GHR7_5487_MONOMER or MetaCyc_GHR7_992_MONOMER. KEGG R00835, R02736.
- CO(2) + D-ribulose 5-phosphate(2-) + NADPH <-> 6-phosphonatooxy-D-gluconate + NADP(+) in the intracellular. 6-phospho-D-gluconate:NADP+ 2-oxidoreductase (decarboxylating) (EC 1.1.1.-, 1.1.1.44), encoded by Bcen2424_3907 or MetaCyc_GHR7_5979_MONOMER or MetaCyc_GHR7_4730_MONOMER or MetaCyc_GHR7_313_MONOMER or MetaCyc_GHR7_3981_MONOMER. KEGG R01528.
- CO(2) + 2-oxoglutarate + NADPH <-> NADP(+) + isocitrate(3-) in the intracellular. Isocitrate:NADP+ oxidoreductase (decarboxylating) (EC 1.1.1.42), encoded by Bcen2424_2523 or Bcen2424_2524. KEGG R00267.
- H(+) + glutathione disulfide(2-) + NADPH <-> NADP(+) + 2 glutathione in the intracellular. glutathione:NADP+ oxidoreductase (EC 1.6.4.2, 1.8.1.7), encoded by Bcen2424_3006 or MetaCyc_GHR7_3077_MONOMER. KEGG R00115.
- hydrogen peroxide + 2 glutathione <-> glutathione disulfide(2-) + 2 H2O in the intracellular. glutathione:hydrogen-peroxide oxidoreductase (EC 1.11.1.9), encoded by Bcen2424_2035 or MetaCyc_GHR7_2085_MONOMER. KEGG R00274.
- lipid + glutathione disulfide(2-) + 2 H2O <-> alkyl hydroperoxide + 2 glutathione in the intracellular. glutathione:lipid-hydroperoxide oxidoreductase (EC 1.11.1.12), encoded by MetaCyc_GHR7_2085_MONOMER. KEGG R03167.
- H(+) + glutathione + ADP + phosphate <-> glycine + ATP + L-gamma-glutamyl-L-cysteinate(1-) in the intracellular. gamma-L-glutamyl-L-cysteine:glycine ligase (ADP-forming) (EC 6.3.2.3), encoded by Bcen2424_2863 or MetaCyc_GHR7_2935_MONOMER. KEGG R00497.
- H(+) + L-gamma-glutamyl-L-cysteinate(1-) + ADP + phosphate <-> ATP + L-cysteine zwitterion + L-glutamate in the intracellular. L-glutamate:L-cysteine gamma-ligase (ADP-forming) (EC 6.3.2.2), encoded by Bcen2424_2864 or Bcen2424_3149 or MetaCyc_GHR7_2936_MONOMER or MetaCyc_GHR7_3222_MONOMER. KEGG R00894.
- H2O + L-cysteinylglycine <-> glycine + L-cysteine zwitterion in the intracellular. L-cysteinylglycine dipeptidase (EC 3.4.11.1, 3.4.11.2, 3.4.11.23, 3.4.13.-, 3.4.13.18, 3.4.13.3), encoded by Bcen2424_0492 or Bcen2424_1015 or Bcen2424_2466 or MetaCyc_GHR7_1046_MONOMER. KEGG R00899.
- H2O + R-S-Cysteinylglycine <-> S-alkyl-L-cysteine + glycine in the intracellular. R04951 (EC 3.4.11.1, 3.4.11.2, 3.4.11.23, 3.4.13.-), encoded by Bcen2424_0492 or Bcen2424_1015 or Bcen2424_2466. KEGG R04951.
- H2O + R-S-Glutathione <-> H(+) + R-S-Cysteinylglycine + L-glutamate in the intracellular. (5-Glutamyl)-peptide:amino-acid 5-glutamyltransferase (EC 2.3.2.2), encoded by Bcen2424_2673 or Bcen2424_2882 or Bcen2424_4181 or Bcen2424_4754 or Bcen2424_6219. KEGG R03916.
- H2O + glutathione <-> L-cysteinylglycine + L-glutamate in the intracellular. glutathione gamma-glutamylaminopeptidase (EC 2.3.2.2, 3.4.11.4, 3.4.19.13), encoded by Bcen2424_2673 or Bcen2424_2882 or Bcen2424_4181 or Bcen2424_4754 or Bcen2424_6219. KEGG R00494.
- H(+) + an L-amino acid + glutathione <-> 5-L-glutamyl amino acid + L-cysteinylglycine in the intracellular. glutathione:L-amino-acid 5-glutamyltransferase (EC 2.3.2.2), encoded by Bcen2424_2673 or Bcen2424_2882 or Bcen2424_4181 or Bcen2424_4754 or Bcen2424_6219 or MetaCyc_GHR7_6299_MONOMER or MetaCyc_GHR7_4255_MONOMER or MetaCyc_GHR7_4828_MONOMER or MetaCyc_GHR7_2744_MONOMER or MetaCyc_GHR7_2953_MONOMER. KEGG R01262.
- H(+) + an L-amino acid + 5-oxo-L-prolinate <-> 5-L-glutamyl amino acid in the intracellular. (5-L-Glutamyl)-L-amino-acid 5-glutamyltransferase (cyclizing) (EC 2.3.2.4), no gene assigned. KEGG R03749.
- 2 H2O + ATP + 5-oxo-L-prolinate <-> H(+) + ADP + L-glutamate + phosphate in the intracellular. 5-oxo-L-proline amidohydrolase (ATP-hydrolysing) (EC 3.5.2.9), encoded by Bcen2424_3552 or MetaCyc_GHR7_3624_MONOMER. KEGG R00251.
- hexyl group + R-S-Glutathione <-> glutathione + RX in the intracellular. RX:glutathione R-transferase (EC 2.5.1.18), encoded by Bcen2424_0298 or Bcen2424_0696 or Bcen2424_1682 or Bcen2424_2226 or Bcen2424_2228 or Bcen2424_2943 or Bcen2424_2951 or Bcen2424_3032 or Bcen2424_3398 or Bcen2424_3670 or Bcen2424_3732 or Bcen2424_3847 or Bcen2424_3946 or Bcen2424_4742 or Bcen2424_5448 or Bcen2424_5471 or Bcen2424_6142. KEGG R03522.
- H(+) + L-ornithinium(1+) <-> putrescine + CO(2) in the intracellular. L-ornithine carboxy-lyase (putrescine-forming) (EC 4.1.1.17), encoded by Bcen2424_4008 or MetaCyc_GHR7_4082_MONOMER. KEGG R00670.
- H(+) + spermidine(3+) + 5'-S-methyl-5'-thioadenosine <-> putrescine + S-adenosylmethioninaminium in the intracellular. S-adenosylmethioninamine:putrescine 3-aminopropyltransferase (EC 2.5.1.16), encoded by Bcen2424_0637 or Bcen2424_4893 or Bcen2424_6557 or MetaCyc_GHR7_4967_MONOMER or MetaCyc_GHR7_659_MONOMER. KEGG R01920.
- H(+) + 5'-S-methyl-5'-thioadenosine + spermine(4+) <-> spermidine(3+) + S-adenosylmethioninaminium in the intracellular. S-adenosylmethioninamine:spermidine 3-aminopropyltransferase (EC 2.5.1.16, 2.5.1.22), encoded by Bcen2424_0637 or Bcen2424_4893 or Bcen2424_6557 or MetaCyc_GHR7_659_MONOMER. KEGG R02869.
- H(+) + 5'-S-methyl-5'-thioadenosine + aminopropylcadaverine <-> S-adenosylmethioninaminium + cadaverine in the intracellular. S-adenosylmethioninamine:cadaverine 3-aminopropyltransferase (EC 2.5.1.16), encoded by Bcen2424_0637 or Bcen2424_4893 or Bcen2424_6557. KEGG R08359.

Genes: Bcen2424_3907, MetaCyc_GHR7_5979_MONOMER, MetaCyc_GHR7_4730_MONOMER, MetaCyc_GHR7_313_MONOMER, MetaCyc_GHR7_3981_MONOMER, Bcen2424_0967, Bcen2424_5407, MetaCyc_GHR7_5487_MONOMER, MetaCyc_GHR7_992_MONOMER, Bcen2424_0637, Bcen2424_4893, Bcen2424_6557, MetaCyc_GHR7_4967_MONOMER, MetaCyc_GHR7_659_MONOMER, Bcen2424_4008, MetaCyc_GHR7_4082_MONOMER, Bcen2424_0492, Bcen2424_1015, Bcen2424_2466, Bcen2424_2673, Bcen2424_2882, Bcen2424_4181, Bcen2424_4754, Bcen2424_6219, Bcen2424_2035, MetaCyc_GHR7_2085_MONOMER, Bcen2424_2523, Bcen2424_2524, Bcen2424_2863, MetaCyc_GHR7_2935_MONOMER, Bcen2424_2864, Bcen2424_3149, MetaCyc_GHR7_2936_MONOMER, MetaCyc_GHR7_3222_MONOMER, MetaCyc_GHR7_1046_MONOMER, Bcen2424_3552, MetaCyc_GHR7_3624_MONOMER, MetaCyc_GHR7_6299_MONOMER, MetaCyc_GHR7_4255_MONOMER, MetaCyc_GHR7_4828_MONOMER, MetaCyc_GHR7_2744_MONOMER, MetaCyc_GHR7_2953_MONOMER, Bcen2424_0298, Bcen2424_0696, Bcen2424_1682, Bcen2424_2226, Bcen2424_2228, Bcen2424_2943, Bcen2424_2951, Bcen2424_3032, Bcen2424_3398, Bcen2424_3670, Bcen2424_3732, Bcen2424_3847, Bcen2424_3946, Bcen2424_4742, Bcen2424_5448, Bcen2424_5471, Bcen2424_6142, Bcen2424_3006, MetaCyc_GHR7_3077_MONOMER